A KEGG organism pathway
Organism: Lactiplantibacillus plantarum ZJ316 (Prokaryotes > Bacteria > Bacilli > Lactiplantibacillus)
Derived from the reference map by orthology, which does not show that the pathway is active here.

## Reactions
  Xylitol <=> D-Xylulose. Xylitol + NAD+ <=> D-Xylulose + NADH + H+ (R01896, EC 1.1.1.14). Catalysed by L-iditol 2-dehydrogenase: gutB (zj316_0159).
  D-Glucose 1-phosphate => UDP-glucose. UTP + D-Glucose 1-phosphate <=> Diphosphate + UDP-glucose (R00289, EC 2.7.7.9). Catalysed by UTP--glucose-1-phosphate uridylyltransferase: galU (zj316_0818).
  D-Ribitol 5-phosphate <=> D-Ribulose 5-phosphate. D-Ribitol 5-phosphate + NAD+ <=> D-Ribulose 5-phosphate + NADH + H+ (R01524, EC 1.1.1.137). Catalysed by ribulose-5-phosphate 2-dehydrogenase: tarJ (zj316_1805).
  D-Ribulose 5-phosphate <=> D-Xylulose 5-phosphate (R01529, EC 5.1.3.1). Catalysed by ribulose-phosphate 3-epimerase: rpe (zj316_1615).
  D-Ribitol 5-phosphate <=> D-Ribulose 5-phosphate. D-Ribitol 5-phosphate + NADP+ <=> D-Ribulose 5-phosphate + NADPH + H+ (R01525, EC 1.1.1.137). Catalysed by ribulose-5-phosphate 2-dehydrogenase: tarJ.
  D-Ribitol 5-phosphate <=> CDP-ribitol. CTP + D-Ribitol 5-phosphate <=> Diphosphate + CDP-ribitol (R02921, EC 2.7.7.40). Catalysed by D-ribitol-5-phosphate cytidylyltransferase: ispD (zj316_1804).

The pathway described above: Pentose and glucuronate interconversions - Lactiplantibacillus plantarum ZJ316
KEGG pathway lpt00040
Class: Metabolism > Carbohydrate metabolism
